Pathway: RNA degradation - Acidovorax carolinensis NA3
KEGG pathway acin03018
Organism: Acidovorax carolinensis NA3 (Prokaryotes > Bacteria > Betaproteobacteria > Acidovorax)
Projected from a reference pathway through KEGG orthologs, so not all of it need apply to this organism.
Class: Genetic Information Processing > Folding, sorting and degradation

Genes:
* CBP34_15800: RNA pyrophosphohydrolase [K08311; EC 3.6.1.-]
* CBP34_13660: phosphopyruvate hydratase [K01689; EC 4.2.1.11]
* CBP34_13945: polyribonucleotide nucleotidyltransferase [K00962; EC 2.7.7.8]
* CBP34_07735: RNA helicase [K11927; EC 5.6.2.7]
* CBP34_11785: RNA helicase [K11927; EC 5.6.2.7]
* CBP34_04650: ATP-dependent RNA helicase [K11927; EC 5.6.2.7]
* CBP34_12680: transcription termination factor Rho [K03628]
* CBP34_14180: molecular chaperone DnaK [K04043]
* CBP34_03275: chaperonin GroL [K04077; EC 5.6.1.7]
* CBP34_13315: RNA chaperone Hfq [K03666]
* CBP34_12760: polyphosphate kinase 1 [K00937; EC 2.7.4.1]
* CBP34_07015: polyphosphate kinase 2 [K22468; EC 2.7.4.34]
* CBP34_16435: polyphosphate kinase 2 [K22468; EC 2.7.4.34]
